Cell Envelope Biosynthesis in Escherichia coli str. K-12 substr. MG1655
Subsystem of glycanaerobicNO3 (SBRG/MetPath), a genome-scale metabolic model of Escherichia coli str. K-12 substr. MG1655. It holds 134 reactions and 53 genes.

1. 3-oxoacyl-[acyl-carrier-protein] reductase (n-C4:0), EC 1.1.1.100
   Acetoacetyl-ACP + H+ + NADPH ⇌ (3R)-3-Hydroxyacyl-[acyl-carrier protein] + NADP+  (cytosol)
   Genes: fabG [b1093]

2. 3-hydroxyacyl-[acyl-carrier-protein] dehydratase (n-C4:0), EC 4.2.1.58
   (3R)-3-Hydroxyacyl-[acyl-carrier protein] → But-2-enoyl-[acyl-carrier protein] + H2O  (cytosol)
   Genes: fabA [b0954] or fabZ [b0180]

3. Enoyl-[acyl-carrier-protein] reductase (NADH) (n-C4:0), EC 2.3.1.-
   But-2-enoyl-[acyl-carrier protein] + H+ + NADH → Butyryl-ACP (n-C4:0ACP) + NAD+  (cytosol)
   Genes: fabI [b1288]

4. 3-oxoacyl-[acyl-carrier-protein] synthase (n-C6:0), EC 2.3.1.86
   Butyryl-ACP (n-C4:0ACP) + H+ + Malonyl-[acyl-carrier protein] → 3-Oxohexanoyl-[acyl-carrier protein] + Acyl carrier protein + CO2  (cytosol)
   Genes: fabF [b1095] or fabB [b2323]

5. 3-oxoacyl-[acyl-carrier-protein] reductase (n-C6:0), EC 1.1.1.100, 2.3.1.-, 2.3.1.85
   3-Oxohexanoyl-[acyl-carrier protein] + H+ + NADPH ⇌ (R)-3-Hydroxyhexanoyl-[acyl-carrier protein] + NADP+  (cytosol)
   Genes: fabG [b1093]

6. 3-hydroxyacyl-[acyl-carrier-protein] dehydratase (n-C6:0), EC 2.3.1.-, 2.3.1.85, 2.3.1.86
   (R)-3-Hydroxyhexanoyl-[acyl-carrier protein] → H2O + Trans-Hex-2-enoyl-[acyl-carrier protein]  (cytosol)
   Genes: fabA [b0954] or fabZ [b0180]

7. Enoyl-[acyl-carrier-protein] reductase (NADH) (n-C6:0), EC 2.3.1.-
   H+ + NADH + Trans-Hex-2-enoyl-[acyl-carrier protein] → Hexanoyl-ACP (n-C6:0ACP) + NAD+  (cytosol)
   Genes: fabI [b1288]

8. 3-oxoacyl-[acyl-carrier-protein] synthase (n-C8:0), EC 2.3.1.86
   H+ + Hexanoyl-ACP (n-C6:0ACP) + Malonyl-[acyl-carrier protein] → 3-Oxooctanoyl-[acyl-carrier protein] + Acyl carrier protein + CO2  (cytosol)
   Genes: fabB [b2323] or fabF [b1095]

9. 3-oxoacyl-[acyl-carrier-protein] reductase (n-C8:0), EC 1.1.1.100, 2.3.1.-, 2.3.1.85
   3-Oxooctanoyl-[acyl-carrier protein] + H+ + NADPH ⇌ (R)-3-Hydroxyoctanoyl-[acyl-carrier protein] + NADP+  (cytosol)
   Genes: fabG [b1093]

10. 3-hydroxyacyl-[acyl-carrier-protein] dehydratase (n-C8:0), EC 2.3.1.-, 2.3.1.85, 2.3.1.86
   (R)-3-Hydroxyoctanoyl-[acyl-carrier protein] → H2O + Trans-Oct-2-enoyl-[acyl-carrier protein]  (cytosol)
   Genes: fabA [b0954] or fabZ [b0180]

11. Enoyl-[acyl-carrier-protein] reductase (NADH) (n-C8:0), EC 2.3.1.-
   H+ + NADH + Trans-Oct-2-enoyl-[acyl-carrier protein] → NAD+ + Octanoyl-ACP (n-C8:0ACP)  (cytosol)
   Genes: fabI [b1288]

12. 3-oxoacyl-[acyl-carrier-protein] synthase (n-C10:0), EC 2.3.1.86
   H+ + Malonyl-[acyl-carrier protein] + Octanoyl-ACP (n-C8:0ACP) → 3-Oxodecanoyl-[acyl-carrier protein] + Acyl carrier protein + CO2  (cytosol)
   Genes: fabB [b2323] or fabF [b1095]

13. 3-oxoacyl-[acyl-carrier-protein] reductase (n-C10:0), EC 1.1.1.100, 2.3.1.-, 2.3.1.85
   3-Oxodecanoyl-[acyl-carrier protein] + H+ + NADPH ⇌ (R)-3-Hydroxydecanoyl-[acyl-carrier protein] + NADP+  (cytosol)
   Genes: fabG [b1093]

14. 3-hydroxyacyl-[acyl-carrier-protein] dehydratase (n-C10:0), EC 2.3.1.-, 2.3.1.85, 2.3.1.86
   (R)-3-Hydroxydecanoyl-[acyl-carrier protein] → H2O + Trans-Dec-2-enoyl-[acyl-carrier protein]  (cytosol)
   Genes: fabA [b0954] or fabZ [b0180]

15. Enoyl-[acyl-carrier-protein] reductase (NADH) (n-C10:0), EC 2.3.1.-
   H+ + NADH + Trans-Dec-2-enoyl-[acyl-carrier protein] → Decanoyl-ACP (n-C10:0ACP) + NAD+  (cytosol)
   Genes: fabI [b1288]

16. 3-oxoacyl-[acyl-carrier-protein] synthase (n-C12:0), EC 2.3.1.86
   Decanoyl-ACP (n-C10:0ACP) + H+ + Malonyl-[acyl-carrier protein] → 3-Oxododecanoyl-[acyl-carrier protein] + Acyl carrier protein + CO2  (cytosol)
   Genes: fabF [b1095] or fabB [b2323]

17. 3-oxoacyl-[acyl-carrier-protein] reductase (n-C12:0), EC 1.1.1.100, 2.3.1.-, 2.3.1.85
   3-Oxododecanoyl-[acyl-carrier protein] + H+ + NADPH ⇌ (R)-3-Hydroxydodecanoyl-[acyl-carrier protein] + NADP+  (cytosol)
   Genes: fabG [b1093]

18. 3-hydroxyacyl-[acyl-carrier-protein] dehydratase (n-C12:0), EC 2.3.1.-, 2.3.1.85, 2.3.1.86
   (R)-3-Hydroxydodecanoyl-[acyl-carrier protein] → H2O + Trans-Dodec-2-enoyl-[acyl-carrier protein]  (cytosol)
   Genes: fabZ [b0180] or fabA [b0954]

19. Enoyl-[acyl-carrier-protein] reductase (NADH) (n-C12:0), EC 2.3.1.-
   H+ + NADH + Trans-Dodec-2-enoyl-[acyl-carrier protein] → Dodecanoyl-ACP (n-C12:0ACP) + NAD+  (cytosol)
   Genes: fabI [b1288]

20. 3-oxoacyl-[acyl-carrier-protein] synthase (n-C14:0), EC 2.3.1.86
   Dodecanoyl-ACP (n-C12:0ACP) + H+ + Malonyl-[acyl-carrier protein] → 3-Oxotetradecanoyl-[acyl-carrier protein] + Acyl carrier protein + CO2  (cytosol)
   Genes: fabB [b2323] or fabF [b1095]

21. 3-oxoacyl-[acyl-carrier-protein] reductase (n-C14:0), EC 1.1.1.100, 2.3.1.-, 2.3.1.85
   3-Oxotetradecanoyl-[acyl-carrier protein] + H+ + NADPH ⇌ (R)-3-Hydroxytetradecanoyl-[acyl-carrier protein] + NADP+  (cytosol)
   Genes: fabG [b1093]

22. 3-hydroxyacyl-[acyl-carrier-protein] dehydratase (n-C14:0), EC 2.3.1.-, 2.3.1.85, 2.3.1.86
   (R)-3-Hydroxytetradecanoyl-[acyl-carrier protein] → H2O + Trans-Tetradec-2-enoyl-[acyl-carrier protein]  (cytosol)
   Genes: fabA [b0954] or fabZ [b0180]

23. Enoyl-[acyl-carrier-protein] reductase (NADH) (n-C14:0), EC 2.3.1.-
   H+ + NADH + Trans-Tetradec-2-enoyl-[acyl-carrier protein] → Myristoyl-ACP (n-C14:0ACP) + NAD+  (cytosol)
   Genes: fabI [b1288]

24. 3-oxoacyl-[acyl-carrier-protein] synthase (n-C16:0), EC 2.3.1.86
   H+ + Malonyl-[acyl-carrier protein] + Myristoyl-ACP (n-C14:0ACP) → 3-Oxohexadecanoyl-[acyl-carrier protein] + Acyl carrier protein + CO2  (cytosol)
   Genes: fabB [b2323] or fabF [b1095]

25. 3-oxoacyl-[acyl-carrier-protein] reductase (n-C16:0), EC 1.1.1.100, 2.3.1.-, 2.3.1.85
   3-Oxohexadecanoyl-[acyl-carrier protein] + H+ + NADPH ⇌ R-3-hydroxypalmitoyl-[acyl-carrier protein] + NADP+  (cytosol)
   Genes: fabG [b1093]

26. 3-hydroxyacyl-[acyl-carrier-protein] dehydratase (n-C16:0), EC 2.3.1.-, 2.3.1.85, 2.3.1.86
   R-3-hydroxypalmitoyl-[acyl-carrier protein] → H2O + Trans-Hexadec-2-enoyl-[acyl-carrier protein]  (cytosol)
   Genes: fabA [b0954] or fabZ [b0180]

27. Enoyl-[acyl-carrier-protein] reductase (NADH) (n-C16:0), EC 1.3.1.9
   H+ + NADH + Trans-Hexadec-2-enoyl-[acyl-carrier protein] → NAD+ + Palmitoyl-ACP (n-C16:0ACP)  (cytosol)
   Genes: fabI [b1288]

28. 3-oxoacyl-[acyl-carrier-protein] synthase (n-C18:0), EC 2.3.1.41
   H+ + Malonyl-[acyl-carrier protein] + Palmitoyl-ACP (n-C16:0ACP) → 3-Oxooctadecanoyl-[acyl-carrier protein] + Acyl carrier protein + CO2  (cytosol)
   Genes: fabF [b1095] or fabB [b2323]

29. 3-oxoacyl-[acyl-carrier-protein] reductase (n-C18:0), EC 1.1.1.100
   3-Oxooctadecanoyl-[acyl-carrier protein] + H+ + NADPH ⇌ (R)-3-Hydroxyoctadecanoyl-[acyl-carrier protein] + NADP+  (cytosol)
   Genes: fabG [b1093]

30. 3-hydroxyacyl-[acyl-carrier-protein] dehydratase (n-C18:0), EC 2.3.1.-, 4.2.1.-, 4.2.1.61
   (R)-3-Hydroxyoctadecanoyl-[acyl-carrier protein] → H2O + Trans-octadec-2-enoyl-[acyl-carrier protein]  (cytosol)
   Genes: fabA [b0954] or fabZ [b0180]

31. Enoyl-[acyl-carrier-protein] reductase (NADH) (n-C18:0), EC 1.3.1.9
   H+ + NADH + Trans-octadec-2-enoyl-[acyl-carrier protein] → NAD+ + Octadecanoyl-ACP (n-C18:0ACP)  (cytosol)
   Genes: fabI [b1288]

32. Enoyl-[acyl-carrier-protein] reductase (NADPH) (n-C18:0), EC 1.3.1.10
   H+ + NADPH + Trans-octadec-2-enoyl-[acyl-carrier protein] → NADP+ + Octadecanoyl-ACP (n-C18:0ACP)  (cytosol)
   Genes: fabI [b1288]

33. Acyl-[acyl-carrier-protein] synthetase (n-C14:0), EC 6.2.1.20
   Acyl carrier protein + ATP + Tetradecanoate (n-C14:0) → AMP + Myristoyl-ACP (n-C14:0ACP) + Diphosphate  (cytosol)
   Genes: aas [b2836] and acpP [b1094]

34. Fatty-acyl-ACP hydrolase, EC 3.1.2.14
   H2O + Myristoyl-ACP (n-C14:0ACP) → Acyl carrier protein + H+ + Tetradecanoate (n-C14:0)  (cytosol)
   Genes: acpH [b0404]

35. Acyl-[acyl-carrier-protein] synthetase  (n-C14:1), EC 6.2.1.20
   Acyl carrier protein + ATP + Tetradecenoate (n-C14:1) → AMP + Diphosphate + Cis-tetradec-7-enoyl-[acyl-carrier protein] (n-C14:1)  (cytosol)
   Genes: aas [b2836] and acpP [b1094]

36. 3-oxoacyl-[acyl-carrier-protein] synthase (n-C16:1), EC 2.3.1.41
   H+ + Malonyl-[acyl-carrier protein] + Cis-tetradec-7-enoyl-[acyl-carrier protein] (n-C14:1) → 3-oxo-cis-palm-9-eoyl-[acyl-carrier protein] + Acyl carrier protein + CO2  (cytosol)
   Genes: fabB [b2323]

37. 3-oxoacyl-[acyl-carrier-protein] reductase (n-C16:1), EC 1.1.1.100
   3-oxo-cis-palm-9-eoyl-[acyl-carrier protein] + H+ + NADPH → (R)-3-hydroxy-cis-palm-9-eoyl-[acyl-carrier protein] + NADP+  (cytosol)
   Genes: fabG [b1093]

38. 3-hydroxyacyl-[acyl-carrier-protein] dehydratase (n-C16:1), EC 4.2.1.61
   (R)-3-hydroxy-cis-palm-9-eoyl-[acyl-carrier protein] → H2O + Trans-3-cis-9-palmitoleoyl-[acyl-carrier protein]  (cytosol)
   Genes: fabZ [b0180] or fabA [b0954]

39. Enoyl-[acyl-carrier-protein] reductase (NADH) (n-C16:1), EC 1.3.1.9
   H+ + NADH + Trans-3-cis-9-palmitoleoyl-[acyl-carrier protein] → Cis-hexadec-9-enoyl-[acyl-carrier protein] (n-C16:1) + NAD+  (cytosol)
   Genes: fabI [b1288]

40. 3-oxoacyl-[acyl-carrier-protein] synthase (n-C18:1), EC 2.3.1.179
   H+ + Cis-hexadec-9-enoyl-[acyl-carrier protein] (n-C16:1) + Malonyl-[acyl-carrier protein] → 3-oxo-cis-vacc-11-enoyl-[acyl-carrier protein] + Acyl carrier protein + CO2  (cytosol)
   Genes: fabF [b1095]

41. 3-oxoacyl-[acyl-carrier-protein] reductase (n-C18:1), EC 1.1.1.100
   3-oxo-cis-vacc-11-enoyl-[acyl-carrier protein] + H+ + NADPH → (R)-3-hydroxy-cis-vacc-11-enoyl-[acyl-carrier protein] + NADP+  (cytosol)
   Genes: fabG [b1093]

42. 3-hydroxyacyl-[acyl-carrier-protein] dehydratase (n-C18:1), EC 4.2.1.61
   (R)-3-hydroxy-cis-vacc-11-enoyl-[acyl-carrier protein] → H2O + Trans-3-cis-11-vacceoyl-[acyl-carrier protein]  (cytosol)
   Genes: fabA [b0954] or fabZ [b0180]

43. Enoyl-[acyl-carrier-protein] reductase (NADH) (n-C18:1), EC 1.3.1.9
   H+ + NADH + Trans-3-cis-11-vacceoyl-[acyl-carrier protein] → NAD+ + Cis-octadec-11-enoyl-[acyl-carrier protein] (n-C18:1)  (cytosol)
   Genes: fabI [b1288]

44. Enoyl-[acyl-carrier-protein] reductase (NADPH) (n-C18:1), EC 1.3.1.10
   H+ + NADPH + Trans-3-cis-11-vacceoyl-[acyl-carrier protein] → NADP+ + Cis-octadec-11-enoyl-[acyl-carrier protein] (n-C18:1)  (cytosol)
   Genes: fabI [b1288]

45. Acyl-[acyl-carrier-protein] synthetase  (n-C16:0), EC 6.2.1.20
   Acyl carrier protein + ATP + Hexadecanoate (n-C16:0) → AMP + Palmitoyl-ACP (n-C16:0ACP) + Diphosphate  (cytosol)
   Genes: aas [b2836] and acpP [b1094]

46. Fatty-acyl-ACP hydrolase, EC 3.1.2.14
   H2O + Palmitoyl-ACP (n-C16:0ACP) → Acyl carrier protein + H+ + Hexadecanoate (n-C16:0)  (cytosol)
   Genes: acpH [b0404]

47. Acyl-[acyl-carrier-protein] synthetase  (n-C16:1)
   Acyl carrier protein + ATP + Hexadecenoate (n-C16:1) → AMP + Cis-hexadec-9-enoyl-[acyl-carrier protein] (n-C16:1) + Diphosphate  (cytosol)
   Genes: aas [b2836] and acpP [b1094]

48. Fatty-acyl-ACP hydrolase, EC 3.1.2.14
   H2O + Cis-hexadec-9-enoyl-[acyl-carrier protein] (n-C16:1) → Acyl carrier protein + H+ + Hexadecenoate (n-C16:1)  (cytosol)
   Genes: acpH [b0404]

49. Acyl-[acyl-carrier-protein] synthetase  (n-C18:1)
   Acyl carrier protein + ATP + Octadecenoate (n-C18:1) → AMP + Cis-octadec-11-enoyl-[acyl-carrier protein] (n-C18:1) + Diphosphate  (cytosol)
   Genes: aas [b2836] and acpP [b1094]

50. Acyl-[acyl-carrier-protein] synthetase  (n-C18:0), EC 6.2.1.20
   Acyl carrier protein + ATP + Octadecanoate (n-C18:0) → AMP + Octadecanoyl-ACP (n-C18:0ACP) + Diphosphate  (cytosol)
   Genes: aas [b2836] and acpP [b1094]

51. Acyl-[acyl-carrier-protein] synthetase  (n-C12:0), EC 6.2.1.
   Acyl carrier protein + ATP + Dodecanoate (n-C12:0) → AMP + Dodecanoyl-ACP (n-C12:0ACP) + Diphosphate  (cytosol)
   Genes: aas [b2836] and acpP [b1094]

52. Fatty-acyl-ACP hydrolase, EC 3.1.2.21
   Dodecanoyl-ACP (n-C12:0ACP) + H2O → Acyl carrier protein + Dodecanoate (n-C12:0) + H+  (cytosol)
   Genes: acpH [b0404]

53. Acyl-[acyl-carrier-protein] synthetase  (n-C10:0), EC 6.2.1.20
   Acyl carrier protein + ATP + Decanoate (n-C10:0) → AMP + Decanoyl-ACP (n-C10:0ACP) + Diphosphate  (cytosol)
   Genes: aas [b2836] and acpP [b1094]

54. Fatty-acyl-ACP hydrolase, EC 3.1.2.21
   Decanoyl-ACP (n-C10:0ACP) + H2O → Acyl carrier protein + Decanoate (n-C10:0) + H+  (cytosol)
   Genes: acpH [b0404]

55. Acyl-[acyl-carrier-protein] synthetase  (n-C8:0), EC 6.2.1.
   Acyl carrier protein + ATP + Octanoate (n-C8:0) → AMP + Octanoyl-ACP (n-C8:0ACP) + Diphosphate  (cytosol)
   Genes: aas [b2836] and acpP [b1094]

56. Fatty-acyl-ACP hydrolase, EC 3.1.2.21
   H2O + Octanoyl-ACP (n-C8:0ACP) → Acyl carrier protein + H+ + Octanoate (n-C8:0)  (cytosol)
   Genes: acpH [b0404]

57. Enoyl-[acyl-carrier-protein] reductase (NADPH) (n-C16:1), EC 1.3.1.10
   H+ + NADPH + Trans-3-cis-9-palmitoleoyl-[acyl-carrier protein] → Cis-hexadec-9-enoyl-[acyl-carrier protein] (n-C16:1) + NADP+  (cytosol)
   Genes: fabI [b1288]

58. Fatty-acyl-ACP hydrolase, EC 3.1.2.14
   H2O + Cis-tetradec-7-enoyl-[acyl-carrier protein] (n-C14:1) → Acyl carrier protein + H+ + Tetradecenoate (n-C14:1)  (cytosol)
   Genes: acpH [b0404]

59. Enoyl-[acyl-carrier-protein] reductase (NADPH) (n-C16:0), EC 1.3.1.10
   H+ + NADPH + Trans-Hexadec-2-enoyl-[acyl-carrier protein] → NADP+ + Palmitoyl-ACP (n-C16:0ACP)  (cytosol)
   Genes: fabI [b1288]

60. Enoyl-[acyl-carrier-protein] reductase (NADPH) (n-C14:0), EC 2.3.1.86
   H+ + NADPH + Trans-Tetradec-2-enoyl-[acyl-carrier protein] → Myristoyl-ACP (n-C14:0ACP) + NADP+  (cytosol)
   Genes: fabI [b1288]

61. Enoyl-[acyl-carrier-protein] reductase (NADPH) (n-C12:0), EC 2.3.1.86
   H+ + NADPH + Trans-Dodec-2-enoyl-[acyl-carrier protein] → Dodecanoyl-ACP (n-C12:0ACP) + NADP+  (cytosol)
   Genes: fabI [b1288]

62. Enoyl-[acyl-carrier-protein] reductase (NADPH) (n-C10:0), EC 2.3.1.86
   H+ + NADPH + Trans-Dec-2-enoyl-[acyl-carrier protein] → Decanoyl-ACP (n-C10:0ACP) + NADP+  (cytosol)
   Genes: fabI [b1288]

63. Trans-2-decenoyl-ACP isomerase
   Trans-Dec-2-enoyl-[acyl-carrier protein] ⇌ Cis-dec-3-enoyl-[acyl-carrier protein] (n-C10:1)  (cytosol)
   Genes: fabA [b0954]

64. 3-oxoacyl-[acyl-carrier-protein] synthase (n-C12:1), EC 2.3.1.41
   Cis-dec-3-enoyl-[acyl-carrier protein] (n-C10:1) + H+ + Malonyl-[acyl-carrier protein] → 3-oxo-cis-dodec-5-enoyl-[acyl-carrier protein] + Acyl carrier protein + CO2  (cytosol)
   Genes: fabB [b2323]

65. 3-oxoacyl-[acyl-carrier-protein] reductase (n-C12:1), EC 1.1.1.100
   3-oxo-cis-dodec-5-enoyl-[acyl-carrier protein] + H+ + NADPH → (R)-3-hydroxy-cis-dodec-5-enoyl-[acyl-carrier protein] + NADP+  (cytosol)
   Genes: fabG [b1093]

66. 3-hydroxyacyl-[acyl-carrier-protein] dehydratase (n-C12:1), EC 4.2.1.61
   (R)-3-hydroxy-cis-dodec-5-enoyl-[acyl-carrier protein] → H2O + Trans-3-cis-5-dodecenoyl-[acyl-carrier protein]  (cytosol)
   Genes: fabZ [b0180] or fabA [b0954]

67. Enoyl-[acyl-carrier-protein] reductase (NADH) (n-C12:1), EC 1.3.1.9
   H+ + NADH + Trans-3-cis-5-dodecenoyl-[acyl-carrier protein] → Cis-dodec-5-enoyl-[acyl-carrier protein] (n-C12:1) + NAD+  (cytosol)
   Genes: fabI [b1288]

68. 3-oxoacyl-[acyl-carrier-protein] synthase (n-C14:1), EC 2.3.1.41
   Cis-dodec-5-enoyl-[acyl-carrier protein] (n-C12:1) + H+ + Malonyl-[acyl-carrier protein] → 3-oxo-cis-myristol-7-eoyl-[acyl-carrier protein] + Acyl carrier protein + CO2  (cytosol)
   Genes: fabB [b2323]

69. 3-oxoacyl-[acyl-carrier-protein] reductase (n-C14:1), EC 1.1.1.100
   3-oxo-cis-myristol-7-eoyl-[acyl-carrier protein] + H+ + NADPH → (R)-3-hydroxy-cis-myristol-7-eoyl-[acyl-carrier protein] + NADP+  (cytosol)
   Genes: fabG [b1093]

70. 3-hydroxyacyl-[acyl-carrier-protein] dehydratase (n-C14:1), EC 4.2.1.61
   (R)-3-hydroxy-cis-myristol-7-eoyl-[acyl-carrier protein] → H2O + Trans-3-cis-7-myristoleoyl-[acyl-carrier protein]  (cytosol)
   Genes: fabA [b0954] or fabZ [b0180]

71. Enoyl-[acyl-carrier-protein] reductase (NADH) (n-C14:1), EC 1.3.1.9
   H+ + NADH + Trans-3-cis-7-myristoleoyl-[acyl-carrier protein] → NAD+ + Cis-tetradec-7-enoyl-[acyl-carrier protein] (n-C14:1)  (cytosol)
   Genes: fabI [b1288]

72. Enoyl-[acyl-carrier-protein] reductase (NADPH) (n-C14:1), EC 1.3.1.10
   H+ + NADPH + Trans-3-cis-7-myristoleoyl-[acyl-carrier protein] → NADP+ + Cis-tetradec-7-enoyl-[acyl-carrier protein] (n-C14:1)  (cytosol)
   Genes: fabI [b1288]

73. Enoyl-[acyl-carrier-protein] reductase (NADPH) (n-C12:1), EC 1.3.1.10
   H+ + NADPH + Trans-3-cis-5-dodecenoyl-[acyl-carrier protein] → Cis-dodec-5-enoyl-[acyl-carrier protein] (n-C12:1) + NADP+  (cytosol)
   Genes: fabI [b1288]

74. Enoyl-[acyl-carrier-protein] reductase (NADPH) (n-C8:0), EC 2.3.1.86
   H+ + NADPH + Trans-Oct-2-enoyl-[acyl-carrier protein] → NADP+ + Octanoyl-ACP (n-C8:0ACP)  (cytosol)
   Genes: fabI [b1288]

75. Enoyl-[acyl-carrier-protein] reductase (NADPH) (n-C6:0), EC 2.3.1.86
   H+ + NADPH + Trans-Hex-2-enoyl-[acyl-carrier protein] → Hexanoyl-ACP (n-C6:0ACP) + NADP+  (cytosol)
   Genes: fabI [b1288]

76. Enoyl-[acyl-carrier-protein] reductase (NADPH) (n-C4:0), EC 2.3.1.86
   But-2-enoyl-[acyl-carrier protein] + H+ + NADPH → Butyryl-ACP (n-C4:0ACP) + NADP+  (cytosol)
   Genes: fabI [b1288]

77. D-alanine-D-alanine ligase (reversible), EC 6.3.2.4
   2 D-Alanine + ATP ⇌ ADP + D-Alanyl-D-alanine + H+ + Phosphate  (cytosol)
   Genes: ddlA [b0381] or ddlB [b0092]

78. UDP-N-acetylmuramoyl-L-alanyl-D-glutamyl-meso-2,6-diaminopimeloyl-D-alanyl-D-alanine synthetase, EC 6.3.2.10
   D-Alanyl-D-alanine + ATP + UDP-N-acetylmuramoyl-L-alanyl-D-gamma-glutamyl-meso-2,6-diaminopimelate → ADP + H+ + Phosphate + UDP-N-acetylmuramoyl-L-alanyl-D-glutamyl-meso-2,6-diaminopimeloyl-D-alanyl-D-alanine  (cytosol)
   Genes: murF [b0086]

79. Phospho-N-acetylmuramoyl-pentapeptide-transferase (meso-2,6-diaminopimelate), EC 2.7.8.13
   Undecaprenyl phosphate + UDP-N-acetylmuramoyl-L-alanyl-D-glutamyl-meso-2,6-diaminopimeloyl-D-alanyl-D-alanine → Undecaprenyl-diphospho-N-acetylmuramoyl-L-alanyl-D-glutamyl-meso-2,6-diaminopimeloyl-D-alanyl-D-alanine + UMP  (cytosol)
   Genes: mraY [b0087]

80. UDP-N-acetylglucosamine-N-acetylmuramyl-(pentapeptide)pyrophosphoryl-undecaprenol N-acetylglucosamine transferase, EC 2.4.1.227
   UDP-N-acetyl-D-glucosamine + Undecaprenyl-diphospho-N-acetylmuramoyl-L-alanyl-D-glutamyl-meso-2,6-diaminopimeloyl-D-alanyl-D-alanine → H+ + Undecaprenyl-diphospho-N-acetylmuramoyl-(N-acetylglucosamine)-L-ala-D-glu-meso-2,6-diaminopimeloyl-D-ala-D-ala + UDP  (cytosol)
   Genes: murG [b0090]

81. Ethanolamine ammonia-lyase, EC 4.3.1.7
   Ethanolamine → Acetaldehyde + Ammonium  (cytosol)
   Genes: eutC [b2440] and eutB [b2441]

82. Fatty-acid-CoA ligase (decanoate transport via vectoral Co-A coupling)
   ATP [cytosol] + CoA [cytosol] + Decanoate (n-C10:0) [periplasm] + H+ [periplasm] → AMP [cytosol] + Decanoyl-CoA (n-C10:0CoA) [cytosol] + H+ [cytosol] + Diphosphate [cytosol]
   Genes: fadD [b1805] or fadK [b1701]

83. Fatty-acid-CoA thioesterase (decanoate), EC 3.1.2.2
   Decanoyl-CoA (n-C10:0CoA) + H2O → CoA + Decanoate (n-C10:0) + H+  (cytosol)
   Genes: tesB [b0452]

84. Fatty-acid-CoA ligase (dodecanoate transport via vectoral Co-A coupling)
   ATP [cytosol] + CoA [cytosol] + Dodecanoate (n-C12:0) [periplasm] + H+ [periplasm] → AMP [cytosol] + Dodecanoyl-CoA (n-C12:0CoA) [cytosol] + H+ [cytosol] + Diphosphate [cytosol]
   Genes: fadK [b1701] or fadD [b1805]

85. Fatty-acid-CoA thioesterase (dodecanoate), EC 3.1.2.2
   Dodecanoyl-CoA (n-C12:0CoA) + H2O → CoA + Dodecanoate (n-C12:0) + H+  (cytosol)
   Genes: tesB [b0452]

86. Fatty-acid-CoA ligase (tetradecanoate transport via vectoral Co-A coupling)
   ATP [cytosol] + CoA [cytosol] + H+ [periplasm] + Tetradecanoate (n-C14:0) [periplasm] → AMP [cytosol] + H+ [cytosol] + Diphosphate [cytosol] + Tetradecanoyl-CoA (n-C14:0CoA) [cytosol]
   Genes: fadK [b1701] or fadD [b1805]

87. Fatty-acid-CoA thioesterase (tetradecanoate), EC 3.1.2.2
   H2O + Tetradecanoyl-CoA (n-C14:0CoA) → CoA + H+ + Tetradecanoate (n-C14:0)  (cytosol)
   Genes: tesB [b0452]

88. Fatty-acid-CoA ligase (tetradecenoate transport via vectoral Co-A coupling)
   ATP [cytosol] + CoA [cytosol] + H+ [periplasm] + Tetradecenoate (n-C14:1) [periplasm] → AMP [cytosol] + H+ [cytosol] + Diphosphate [cytosol] + Tetradecenoyl-CoA (n-C14:1CoA) [cytosol]
   Genes: fadK [b1701] or fadD [b1805]

89. Fatty-acid-CoA thioesterase (tetradecenoate)
   H2O + Tetradecenoyl-CoA (n-C14:1CoA) → CoA + H+ + Tetradecenoate (n-C14:1)  (cytosol)
   Genes: tesB [b0452]

90. Fatty-acid-CoA ligase (hexadecanoate transport via vectoral Co-A coupling)
   ATP [cytosol] + CoA [cytosol] + H+ [periplasm] + Hexadecanoate (n-C16:0) [periplasm] → AMP [cytosol] + H+ [cytosol] + Palmitoyl-CoA (n-C16:0CoA) [cytosol] + Diphosphate [cytosol]
   Genes: fadK [b1701] or fadD [b1805]

91. Fatty-acid-CoA thioesterase (hexadecanoate), EC 3.1.2.2, 3.1.2.22
   H2O + Palmitoyl-CoA (n-C16:0CoA) → CoA + H+ + Hexadecanoate (n-C16:0)  (cytosol)
   Genes: tesB [b0452]

92. Fatty-acid-CoA ligase (hexadecenoate transport via vectoral Co-A coupling)
   ATP [cytosol] + CoA [cytosol] + H+ [periplasm] + Hexadecenoate (n-C16:1) [periplasm] → AMP [cytosol] + H+ [cytosol] + Hexadecenoyl-CoA (n-C16:1CoA) [cytosol] + Diphosphate [cytosol]
   Genes: fadD [b1805] or fadK [b1701]

93. Fatty-acid-CoA thioesterase (hexadecenoate)
   H2O + Hexadecenoyl-CoA (n-C16:1CoA) → CoA + H+ + Hexadecenoate (n-C16:1)  (cytosol)
   Genes: tesB [b0452]

94. Fatty-acid-CoA ligase (octadecanoate transport via vectoral Co-A coupling)
   ATP [cytosol] + CoA [cytosol] + H+ [periplasm] + Octadecanoate (n-C18:0) [periplasm] → AMP [cytosol] + H+ [cytosol] + Diphosphate [cytosol] + Stearoyl-CoA (n-C18:0CoA) [cytosol]
   Genes: fadK [b1701] or fadD [b1805]

95. Fatty-acid-CoA thioesterase (octadecanoate), EC 3.1.2.2
   H2O + Stearoyl-CoA (n-C18:0CoA) → CoA + H+ + Octadecanoate (n-C18:0)  (cytosol)
   Genes: tesB [b0452]

96. Fatty-acid-CoA ligase (octadecenoate transport via vectoral Co-A coupling)
   ATP [cytosol] + CoA [cytosol] + H+ [periplasm] + Octadecenoate (n-C18:1) [periplasm] → AMP [cytosol] + H+ [cytosol] + Octadecenoyl-CoA (n-C18:1CoA) [cytosol] + Diphosphate [cytosol]
   Genes: fadD [b1805] or fadK [b1701]

97. Fatty-acid-CoA thioesterase (octadecenoate)
   H2O + Octadecenoyl-CoA (n-C18:1CoA) → CoA + H+ + Octadecenoate (n-C18:1)  (cytosol)
   Genes: tesB [b0452]

98. Fatty-acid-CoA ligase (hexanoate transport via vectoral Co-A coupling)
   ATP [cytosol] + CoA [cytosol] + H+ [periplasm] + Hexanoate (n-C6:0) [periplasm] → AMP [cytosol] + H+ [cytosol] + Hexanoyl-CoA (n-C6:0CoA) [cytosol] + Diphosphate [cytosol]
   Genes: fadD [b1805] or fadK [b1701]

99. Fatty-acid-CoA thioesterase (hexanoate)
   H2O + Hexanoyl-CoA (n-C6:0CoA) → CoA + H+ + Hexanoate (n-C6:0)  (cytosol)
   Genes: tesB [b0452]

100. Fatty-acid-CoA ligase (octanoate transport via vectoral Co-A coupling)
   ATP [cytosol] + CoA [cytosol] + H+ [periplasm] + Octanoate (n-C8:0) [periplasm] → AMP [cytosol] + H+ [cytosol] + Octanoyl-CoA (n-C8:0CoA) [cytosol] + Diphosphate [cytosol]
   Genes: fadD [b1805] or fadK [b1701]

101. Fatty-acid-CoA thioesterase (octanoate)
   H2O + Octanoyl-CoA (n-C8:0CoA) → CoA + H+ + Octanoate (n-C8:0)  (cytosol)
   Genes: tesB [b0452]

102. Glucosamine-1-phosphate N-acetyltransferase, EC 2.3.1.157, 2.3.1.4
   Acetyl-CoA + D-Glucosamine 1-phosphate → N-Acetyl-D-glucosamine 1-phosphate + CoA + H+  (cytosol)
   Genes: glmU [b3730]

103. UDP-N-acetylglucosamine diphosphorylase, EC 2.7.7.23
   N-Acetyl-D-glucosamine 1-phosphate + H+ + UTP → Diphosphate + UDP-N-acetyl-D-glucosamine  (cytosol)
   Genes: glmU [b3730]

104. UDP-N-acetylglucosamine:undecaprenylphosphate N-acetylglucosamine -1-phosphate transferase
   UDP-N-acetyl-D-glucosamine + Undecaprenyl phosphate → UMP + Undecaprenyl diphospho N-acetyl-glucosamine  (cytosol)
   Genes: wecA [b3784]

105. UDP-N-acetyl-D-mannosaminuronic acid transferase, EC 2.4.1.180
   UDP-N-acetyl-D-mannosaminouronate + Undecaprenyl diphospho N-acetyl-glucosamine → H+ + UDP + Undecaprenyl-diphospho-N-acetylglucosamine-N-acetylmannosaminuronate  (cytosol)
   Genes: rffM [b3794]

106. DTDP-N-4-acetamido-4,6-dideoxy-D-galactose transferase, EC 2.4.1.325
   DTDP-4-acetamido-4,6-dideoxy-D-galactose + Undecaprenyl-diphospho-N-acetylglucosamine-N-acetylmannosaminuronate → DTDP + H+ + Undecaprenyl-diphospho N-acetylglucosamine-N-acetylmannosaminuronate-N-acetamido-4,6-dideoxy-D-galactose  (cytosol)
   Genes: wecF [b4481]

107. UDP-N-acetylglucosamine 2-epimerase, EC 5.1.3.14
   UDP-N-acetyl-D-glucosamine ⇌ UDP-N-acetyl-D-mannosamine  (cytosol)
   Genes: wecB [b3786]

108. UDP-N-acetyl-D-mannosamine oxidoreductase, EC 1.1.1.336
   H2O + 2 NAD+ + UDP-N-acetyl-D-mannosamine → 3 H+ + 2 NADH + UDP-N-acetyl-D-mannosaminouronate  (cytosol)
   Genes: wecC [b3787]

109. UDP-N-acetylglucosamine 1-carboxyvinyltransferase, EC 2.5.1.7
   Phosphoenolpyruvate + UDP-N-acetyl-D-glucosamine → Phosphate + UDP-N-acetyl-3-O-(1-carboxyvinyl)-D-glucosamine  (cytosol)
   Genes: murA [b3189]

110. UDP-N-acetylenolpyruvoylglucosamine reductase, EC 1.3.1.98
   H+ + NADPH + UDP-N-acetyl-3-O-(1-carboxyvinyl)-D-glucosamine → NADP+ + UDP-N-acetylmuramate  (cytosol)
   Genes: murB [b3972]

111. UDP-N-acetylmuramoyl-L-alanine synthetase, EC 6.3.2.8
   L-Alanine + ATP + UDP-N-acetylmuramate → ADP + H+ + Phosphate + UDP-N-acetylmuramoyl-L-alanine  (cytosol)
   Genes: murC [b0091]

112. UDP-N-acetylmuramoyl-L-alanyl-D-glutamate synthetase, EC 6.3.2.9
   ATP + D-Glutamate + UDP-N-acetylmuramoyl-L-alanine → ADP + H+ + Phosphate + UDP-N-acetylmuramoyl-L-alanyl-D-glutamate  (cytosol)
   Genes: murD [b0088]

113. UDP-N-acetylmuramoyl-L-alanyl-D-glutamyl-meso-2,6-diaminopimelate synthetase, EC 6.3.2.13
   Meso-2,6-Diaminoheptanedioate + ATP + UDP-N-acetylmuramoyl-L-alanyl-D-glutamate → ADP + H+ + Phosphate + UDP-N-acetylmuramoyl-L-alanyl-D-gamma-glutamyl-meso-2,6-diaminopimelate  (cytosol)
   Genes: murE [b0085]

114. Glucose-1-phosphate thymidylyltransferase, EC 2.7.7.24
   DTTP + D-Glucose 1-phosphate + H+ → DTDPglucose + Diphosphate  (cytosol)
   Genes: rfbA [b2039] or rffH [b3789]

115. DTDPglucose 4,6-dehydratase, EC 4.2.1.46
   DTDPglucose → DTDP-4-dehydro-6-deoxy-D-glucose + H2O  (cytosol)
   Genes: rffG [b3788] or rfbB [b2041]

116. DTDP-4-amino-4,6-dideoxy-D-glucose transaminase, EC 2.6.1.59
   DTDP-4-dehydro-6-deoxy-D-glucose + L-Glutamate → 2-Oxoglutarate + DTDP-4-amino-4,6-dideoxy-D-galactose  (cytosol)
   Genes: wecE [b3791]

117. DTDP-4-amino-4,6-dideoxy-D-glucose acetyltransferase, EC 2.3.1.210
   Acetyl-CoA + DTDP-4-amino-4,6-dideoxy-D-galactose → CoA + DTDP-4-acetamido-4,6-dideoxy-D-galactose + H+  (cytosol)
   Genes: rffC [b3790]

118. DTDP-4-dehydrorhamnose 3,5-epimerase, EC 5.1.3.13
   DTDP-4-dehydro-6-deoxy-D-glucose → DTDP-4-dehydro-6-deoxy-L-mannose  (cytosol)
   Genes: rfbC [b2038]

119. DTDP-4-dehydrorhamnose reductase, EC 1.1.1.133
   DTDP-4-dehydro-6-deoxy-L-mannose + H+ + NADPH → DTDP-L-rhamnose + NADP+  (cytosol)
   Genes: rfbD [b2040]

120. UTP-glucose-1-phosphate uridylyltransferase (irreversible), EC 2.7.7.64, 2.7.7.9
   D-Glucose 1-phosphate + H+ + UTP → Diphosphate + UDPglucose  (cytosol)
   Genes: galU [b1236]

121. UDPglucose 6-dehydrogenase, EC 1.1.1.22
   H2O + 2 NAD+ + UDPglucose → 3 H+ + 2 NADH + UDP-D-glucuronate  (cytosol)
   Genes: ugd [b2028]

122. Glutamine-fructose-6-phosphate transaminase, EC 2.6.1.16
   D-Fructose 6-phosphate + L-Glutamine → D-Glucosamine 6-phosphate + L-Glutamate  (cytosol)
   Genes: glmS [b3729]

123. Phosphoglucosamine mutase, EC 5.4.2.10
   D-Glucosamine 1-phosphate ⇌ D-Glucosamine 6-phosphate  (cytosol)
   Genes: glmM [b3176]

124. Glutamate racemase, EC 5.1.1.3
   D-Glutamate ⇌ L-Glutamate  (cytosol)
   Genes: murI [b3967]

125. Myo-inositol 1-phosphatase, EC 3.1.3.25
   H2O + 1D-myo-Inositol 1-phosphate → Myo-Inositol + Phosphate  (cytosol)
   Genes: suhB [b2533]

126. Undecaprenyl-diphosphatase
   H2O + Undecaprenyl diphosphate → H+ + Phosphate + Undecaprenyl phosphate  (cytosol)
   Genes: ybjG [b0841] or pgpB [b1278] or bacA [b3057]

127. Undecaprenyl-diphosphatase (periplasm)
   H2O + Undecaprenyl diphosphate → H+ + Phosphate + Undecaprenyl phosphate  (periplasm)
   Genes: pgpB [b1278] or bacA [b3057] or ybjG [b0841]

128. UDPgalactopyranose mutase, EC 5.4.99.9
   UDPgalactose → UDP-D-galacto-1,4-furanose  (cytosol)
   Genes: glf [b2036]

129. GDP-4-dehydro-6-deoxy-D-mannose epimerase, EC 5
   GDP-4-dehydro-6-deoxy-D-mannose → GDP-4-oxo-L-fucose  (cytosol)
   Genes: fcl [b2052]

130. GDP-4-oxo-L-fucose reductase, EC 1.1.1.271
   GDP-4-oxo-L-fucose + H+ + NADPH → GDP-L-fucose + NADP+  (cytosol)
   Genes: fcl [b2052]

131. GDP-mannose mannosyl hydrolase
   GDP-D-mannose + H2O → GDP + H+ + D-Mannose  (cytosol)
   Genes: gmm [b2051]

132. GDP-mannose phyrophosphatase, EC 3.6.1.-, 3.6.1.21
   GDP-D-mannose + H2O → GMP + 2 H+ + D-Mannose 1-phosphate  (cytosol)
   Genes: nudK [b2467]

133. Mannose-1-phosphate guanylyltransferase (GDP), EC 2.7.7.22
   GDP + H+ + D-Mannose 1-phosphate → GDP-D-mannose + Phosphate  (cytosol)
   Genes: cpsB [b2049]

134. GDP-D-mannose dehydratase, EC 4.2.1.47
   GDP-D-mannose → GDP-4-dehydro-6-deoxy-D-mannose + H2O  (cytosol)
   Genes: gmd [b2053]